Fructose and mannose metabolism in Yarrowia lipolytica
Subsystem of v4.1.2 (Halion1/dFBA-Y.lipo), a genome-scale metabolic model of Yarrowia lipolytica. It holds 19 reactions and 15 genes.

1. D-fructose 1-phosphate D-glyceraldehyde-3-phosphate-lyase (y000322), EC 4.1.2.13
   D-fructose 1-phosphate <-> D-glyceraldehyde + dihydroxyacetone phosphate  (cytoplasm)
   Genes: YALI0E26004g
   Note: Reaction included due to orthology and bidirectional BLAST with S. cerevisiae gene, added by getModelFromHomology

2. fructose-bisphosphate aldolase (y000450), EC 4.1.2.13
   D-fructose 1,6-bisphosphate <-> dihydroxyacetone phosphate + glyceraldehyde 3-phosphate  (cytoplasm)
   Genes: YALI0E26004g
   Evidence: PMID 8435847
   Note: Reaction included due to orthology and bidirectional BLAST with S. cerevisiae gene, added by getModelFromHomology

3. sedoheptulose 1,7-bisphosphate D-glyceraldehyde-3-phosphate-lyase (y000990), EC 4.1.2.13
   sedoheptulose 1,7-bisphosphate <-> D-erythrose 4-phosphate + dihydroxyacetone phosphate  (cytoplasm)
   Genes: YALI0E26004g
   Note: Reaction included due to orthology and bidirectional BLAST with S. cerevisiae gene, added by getModelFromHomology

4. triose-phosphate isomerase (y001054), EC 5.3.1.1
   dihydroxyacetone phosphate <-> glyceraldehyde 3-phosphate  (cytoplasm)
   Genes: YALI0F05214g
   Evidence: PMID 6759603
   Note: Reaction included due to orthology and bidirectional BLAST with S. cerevisiae gene, added by getModelFromHomology

5. D-sorbitol dehydrogenase (D-fructose producing) (y000323), EC 1.1.1.14
   D-glucitol + NAD -> D-fructose + H+ + NADH  (cytoplasm)
   Genes: YALI0E12463g
   Note: Reaction included due to orthology and bidirectional BLAST with S. cerevisiae gene, added by getModelFromHomology

6. hexokinase (D-fructose:ATP) (y000533), EC 2.7.1.1
   ATP + D-fructose -> ADP + D-fructose 6-phosphate + H+  (cytoplasm)
   Genes: YALI0B22308g
   Note: Reaction included due to bidirectional BLAST with S. cerevisiae gene, added by getModelFromHomology

7. 6-phosphofructo-2-kinase (y000090), EC 2.7.1.105
   ATP + D-fructose 6-phosphate -> ADP + beta-D-fructose 2,6-bisphosphate + H+  (cytoplasm)
   Genes: YALI0F27885g
   Note: Reaction included due to orthology and bidirectional BLAST with S. cerevisiae gene, added by getModelFromHomology

8. fructose-2,6-bisphosphate 2-phosphatase (y000448), EC 3.1.3.46
   beta-D-fructose 2,6-bisphosphate + H2O -> D-fructose 6-phosphate + phosphate  (cytoplasm)
   Genes: YALI0E17633g
   Note: Reaction included due to orthology and bidirectional BLAST with S. cerevisiae gene, added by getModelFromHomology

9. mannose-6-phosphate isomerase (y000723), EC 5.3.1.8
   D-mannose 6-phosphate <-> D-fructose 6-phosphate  (cytoplasm)
   Genes: YALI0B18348g
   Note: Reaction included due to orthology and bidirectional BLAST with S. cerevisiae gene, added by getModelFromHomology

10. phosphofructokinase (y000886), EC 2.7.1.11
   ATP + D-fructose 6-phosphate -> ADP + D-fructose 1,6-bisphosphate + H+  (cytoplasm)
   Genes: YALI0D16357g and YALI0D16357g
   Evidence: PMID 3007939
   Note: Reaction included due to bidirectional BLAST with S. cerevisiae gene, added by getModelFromHomology

11. fructose-bisphosphatase (y000449), EC 3.1.3.11
   D-fructose 1,6-bisphosphate + H2O -> D-fructose 6-phosphate + phosphate  (cytoplasm)
   Genes: YALI0A15972g
   Note: Reaction included due to orthology and bidirectional BLAST with S. cerevisiae gene, added by getModelFromHomology

12. mannitol dehydrogenase (y200002), EC 1.1.1.138
   NADP(+) + D-mannitol <-> D-fructose + H+ + NADPH  (cytoplasm)
   Genes: YALI0B16192g
   Note: Reaction curated by previous model reconstruction (iNL895, iYL619_PCP, etc.)

13. dihydroxyacetone kinase (y000354), EC 2.7.1.28, 2.7.1.29
   ATP + glycerone -> ADP + dihydroxyacetone phosphate + H+  (cytoplasm)
   Genes: YALI0E20691g or YALI0F09273g
   Note: Reaction included due to bidirectional BLAST with S. cerevisiae gene, added by getModelFromHomology

14. hexokinase (D-glucose:ATP) (y000534), EC 2.7.1.1, 2.7.1.2
   ATP + D-glucose -> ADP + D-glucose 6-phosphate + H+  (cytoplasm)
   Genes: YALI0B22308g or YALI0E15488g
   Evidence: PMID 6394965
   Note: Reaction included due to bidirectional BLAST with S. cerevisiae gene, added by getModelFromHomology

15. hexokinase (D-mannose:ATP) (y000535), EC 2.7.1.1
   ATP + D-mannose -> ADP + D-mannose 6-phosphate + H+  (cytoplasm)
   Genes: YALI0B22308g
   Note: Reaction included due to bidirectional BLAST with S. cerevisiae gene, added by getModelFromHomology

16. phosphomannomutase (y000902), EC 5.4.2.8
   D-mannose 1-phosphate <-> D-mannose 6-phosphate  (cytoplasm)
   Genes: YALI0D13112g
   Note: Reaction included due to bidirectional BLAST with S. cerevisiae gene, added by getModelFromHomology

17. L-sorbitol dehydrogenase (L-sorbose-producing) (y000691), EC 1.1.1.14
   L-glucitol + NAD -> H+ + L-sorbose + NADH  (cytoplasm)
   Genes: YALI0E12463g
   Note: Reaction included due to orthology and bidirectional BLAST with S. cerevisiae gene, added by getModelFromHomology

18. mannose-1-phosphate guanylyltransferase (y000722), EC 2.7.7.13
   D-mannose 1-phosphate + GTP + H+ -> diphosphate + GDP-alpha-D-mannose  (cytoplasm)
   Genes: YALI0C06490g
   Note: Reaction included due to orthology and bidirectional BLAST with S. cerevisiae gene, added by getModelFromHomology

19. phosphofructokinase (s7p) (y000887), EC 2.7.1.11
   ATP + sedoheptulose 7-phosphate -> ADP + H+ + sedoheptulose 1,7-bisphosphate  (cytoplasm)
   Genes: YALI0D16357g and YALI0D16357g
   Note: Reaction included due to bidirectional BLAST with S. cerevisiae gene, added by getModelFromHomology

Genes: YALI0F27885g, YALI0E26004g, YALI0E12463g, YALI0E20691g, YALI0F09273g, YALI0E17633g, YALI0A15972g, YALI0B22308g, YALI0E15488g, YALI0C06490g, YALI0B18348g, YALI0D16357g, YALI0D13112g, YALI0F05214g, YALI0B16192g